Gut microbiome atlas model msp_0214: Carotenoid biosynthesis
Organism: Alistipes sp. CAG:268 (metagenomic species pangenome msp_0214)
5 reactions.
The model file names no subsystems; reactions are grouped by the subsystem or pathway that their identifiers have in BiGG, VMH, KEGG or MetaCyc, so a group may be only a fragment of its pathway.

- S-Adenosyl-L-methionine + 3,4-Dehydrorhodopin -> S-Adenosyl-homocysteine + H+ + Anhydrorhodovibrin in the cytosol. rxn07352 (EC 2.1.1.-), no gene assigned.
- S-Adenosyl-L-methionine + Hydroxyspirilloxanthin -> S-Adenosyl-homocysteine + H+ + Spirilloxanthin in the cytosol. rxn07355 (EC 2.1.1.-), no gene assigned.
- S-Adenosyl-L-methionine + Rhodopin -> S-Adenosyl-homocysteine + H+ + 3,4-Dihydroanhydrorhodovibrin in the cytosol. rxn07358 (EC 2.1.1.-), no gene assigned.
- S-Adenosyl-L-methionine + 3',4'-Dihydrorhodovibrin -> S-Adenosyl-homocysteine + H+ + 3,4,3',4'-Tetrahydrospirilloxanthin in the cytosol. rxn07360 (EC 2.1.1.-), no gene assigned.
- S-Adenosyl-L-methionine + Demethylspheroidene -> S-Adenosyl-homocysteine + H+ + Spheroidene in the cytosol. rxn07366 (EC 2.1.1.-), no gene assigned.